Histidine metabolism in Desulfovibrio vulgaris (strain RCH1)
Subsystem of Path2Models BMID000000142578, a genome-scale metabolic model of Desulfovibrio vulgaris (strain RCH1). It holds 10 reactions and 10 genes.
The model assigns no subsystems; reactions are grouped by the KEGG pathway of their KEGG reaction, so a group may be only a fragment of its pathway. Arrows are two-way because the pipeline did not curate directions.

1. 1-(5-phospho-D-ribosyl)-ATP:diphosphate phospho-alpha-D-ribosyl-transferase (MNXR55088_i), EC 2.4.2.17
   ATP + 5-phosphoribosyl diphosphate <-> diphosphate(3-) + 1-(5-phospho-D-ribosyl)-ATP  (intracellular)
   Genes: Deval_0140
   KEGG R01071

2. 5-Amino-2-oxopentanoate:2-oxoglutarate aminotransferase (MNXR31722_i), EC 2.6.1.9
   3-(imidazol-4-yl)-2-oxopropyl phosphate(2-) + L-glutamate <-> L-histidinol phosphate(1-) + 2-oxoglutarate  (intracellular)
   Genes: Deval_0949
   KEGG R03243

3. L-Histidinol-phosphate phosphohydrolase (MNXR2969_i), EC 3.1.3.15
   L-histidinol(1+) + phosphate <-> L-histidinol phosphate(1-) + H2O  (intracellular)
   Genes: Deval_2295
   KEGG R03013

4. D-erythro-1-(Imidazol-4-yl)glycerol 3-phosphate hydro-lyase (MNXR3090_i), EC 4.2.1.19
   3-(imidazol-4-yl)-2-oxopropyl phosphate(2-) + H2O <-> D-erythro-1-(imidazol-4-yl)glycerol 3-phosphate(2-)  (intracellular)
   Genes: Deval_0959
   KEGG R03457

5. R04558 (MNXR31741_i), EC 2.4.2.-, 4.1.3.-
   H(+) + D-erythro-1-(imidazol-4-yl)glycerol 3-phosphate(2-) + 5-amino-1-(5-phospho-D-ribosyl)imidazole-4-carboxamide(2-) + L-glutamate <-> 5-[(5-phospho-1-deoxy-D-ribulos-1-ylimino)methylamino]-1-(5-phospho-D-ribosyl)imidazole-4-carboxamide + L-glutamine zwitterion  (intracellular)
   Genes: Deval_0258 or Deval_0257
   KEGG R04558

6. N-(5'-Phospho-D-ribosylformimino)-5-amino-1- (5''-phospho-D-ribosyl)-4-imidazolecarboxamide ketol-isomerase (MNXR4439_i), EC 5.3.1.16
   1-(5-phospho-D-ribosyl)-5-[(5-phospho-D-ribosylamino)methylideneamino]imidazole-4-carboxamide(4-) <-> 5-[(5-phospho-1-deoxy-D-ribulos-1-ylimino)methylamino]-1-(5-phospho-D-ribosyl)imidazole-4-carboxamide  (intracellular)
   Genes: Deval_0957
   KEGG R04640

7. 1-(5-phospho-D-ribosyl)-AMP 1,6-hydrolase (MNXR4424_i), EC 3.5.4.19
   1-(5-phospho-D-ribosyl)-5-[(5-phospho-D-ribosylamino)methylideneamino]imidazole-4-carboxamide(4-) <-> 1-(5-phosphoribosyl)-5'-AMP + H2O  (intracellular)
   Genes: Deval_0139
   KEGG R04037

8. L-histidine carboxy-lyase (histamine-forming) (MNXR2964_i), EC 4.1.1.22, 4.1.1.28
   H(+) + L-histidine zwitterion <-> CO(2) + histaminium  (intracellular)
   Genes: Deval_0798
   KEGG R01167

9. L-histidinal:NAD+ oxidoreductase (MNXR59227_i), EC 1.1.1.23
   H2O + L-histidinal + NAD(+) <-> 2 H(+) + NADH(2-) + L-histidine zwitterion  (intracellular)
   Genes: Deval_0733
   KEGG R01163

10. L-Histidinol:NAD+ oxidoreductase (MNXR58251_i), EC 1.1.1.23
   H(+) + NADH(2-) + L-histidinal <-> L-histidinol(1+) + NAD(+)  (intracellular)
   Genes: Deval_0733
   KEGG R03012